Glycerolipid metabolism in Mycobacterium gordonae
Subsystem of 1778.48 (emmamglass/ProbioticsAndWomensHealth), a genome-scale metabolic model of Mycobacterium gordonae. It holds 9 reactions and 65 genes.
The model file names no subsystems; reactions are grouped by the subsystem or pathway that their identifiers have in BiGG, VMH, KEGG or MetaCyc, so a group may be only a fragment of its pathway.
Gene identifiers with a prefix, such as masy:DPH57_24730, appear to be sequence matches in KEGG and can belong to other species.

1. D-Glyceraldehyde:Nad+ Oxidoreductase (rxn32139_c), EC 1.2.1.3
   D-Glyceraldehyde + H2O + NAD -> Glycerate + NADH + 2 H+  (cytosol)
   Genes: masy:DPH57_24730 or mchi:AN480_06985 or fre:Franean1_3281 or msg:MSMEI_0320 or myo:OEM_16600 or mft:XA26_02710 or mit:OCO_06050 or gai:IMCC3135_15985 or mmm:W7S_06085 or bug:BC1001_5191 or mjl:Mjls_4144 or fal:FRAAL2896 or mkn:MKAN_16070 or mmi:MMAR_0472 or mphl:MPHLCCUG_04190 or mjd:JDM601_3733 or mkn:MKAN_05790 or mrh:MycrhN_0082 or mjd:JDM601_3806

2. Acyl-Coa:1,2-Diacyl-Sn-Glycerol O-Acyltransferase (rxn06145_c), EC 2.3.1.20
   Triglyceride + CoA <-> 1,2-Diacyl-sn-glycerol + Acyl-CoA  (cytosol)
   Genes: mkn:MKAN_05560 or mcx:BN42_21340 or mkn:MKAN_12945 or pfla:Pflav_027670 or rhs:A3Q41_00978 or mit:OCO_06300 or mmi:MMAR_3406 or mkn:MKAN_13680 or mkn:MKAN_14190 or mmae:MMARE11_04260 or myn:MyAD_11260 or mmae:MMARE11_47650 or mcx:BN42_30011 or mkn:MKAN_09020 or mkn:MKAN_26905 or mmi:MMAR_2777 or mkn:MKAN_00070 or mkn:MKAN_15880 or mmc:Mmcs_4183 or mcv:BN43_70028 or mkn:MKAN_21475 or mxe:MYXE_33240 or mfj:MFLOJ_09510 or mdx:BTO20_21835

3. UDPglucose:1,2-diacylglycerol 3-D-glucosyltransferase (rxn06219_c), EC 2.4.1.157, 2.4.1.336
   UDP-glucose + 1,2-Diacyl-sn-glycerol <-> Glcbeta1->3acyl2Gro + UDP  (cytosol)
   Genes: mpz:Marpi_0366

4. Diacylglycerol Acylhydrolase (rxn15536_c), EC 3.1.1.3, 3.1.1.79
   H2O + 1,2-Diacyl-sn-glycerol <-> Glyceride + Carboxylic acid + H+  (cytosol)
   Genes: mcz:BN45_60086 or mli:MULP_01676 or mkn:MKAN_22530 or mcz:BN45_60087 or mmi:MMAR_1547 or mkn:MKAN_22565 or mtu:Rv3097c or mab:MAB_4351 or mcx:BN42_41116 or roa:Pd630_LPD01228 or mcx:BN42_41114 or mmae:MMARE11_14600

5. Monoacylglycerol Acylhydrolase (rxn15667_c), EC 3.1.1.23, 3.1.1.79
   H2O + Glyceride <-> Carboxylic acid + H+ + Glycerol  (cytosol)
   Genes: hoh:Hoch_1698 or req:REQ_42200

6. ATP:glycerol 3-phosphotransferase (rxn00615_c), EC 2.7.1.30
   ATP + Glycerol <-> ADP + H+ + Glycerol-3-phosphate  (cytosol)
   Genes: mhad:B586_03775

7. Sn-Glycerol-3-Phosphate Phosphohydrolase (rxn00610_c), EC 3.1.3.21
   Glycerol-3-phosphate + H2O -> Glycerol + Phosphate  (cytosol)
   Genes: mjd:JDM601_1848 or mmi:MMAR_2497

8. ATP:1,2-diacylglycerol 3-phosphotransferase (rxn06139_c), EC 2.7.1.107
   ATP + 1,2-Diacyl-sn-glycerol <-> ADP + H+ + 1,2-diacyl-sn-glycerol 3-phosphate  (cytosol)
   Genes: sdj:NCTC13534_05383 or bcn:Bcen_1660 or mkn:MKAN_03390 or ppoa:BJK05_02590

9. Triacylglycerol acylhydrolase (rxn15315_c), EC 3.1.1.3
   H2O + Triglyceride <-> 1,2-Diacyl-sn-glycerol + H+ + Fatty acid  (cytosol)
   Genes: mcz:BN45_60086 or mli:MULP_01676 or mkn:MKAN_22530 or mcz:BN45_60087 or mmi:MMAR_1547 or mkn:MKAN_22565 or mtu:Rv3097c or mab:MAB_4351 or mcx:BN42_41116 or roa:Pd630_LPD01228 or mcx:BN42_41114 or mmae:MMARE11_14600